AGORA2 Bacillus atrophaeus 1942: Peptide metabolism
Organism: Bacillus atrophaeus 1942
19 reactions and 6 genes.

- alpha-Amino acid + Water + Nicotinamide adenine dinucleotide <=> 2-Oxocarboxylate + Nicotinamide adenine dinucleotide - reduced + Ammonium in the cytosol. alpha-amino acid:NAD+ oxidoreductase (deaminating), encoded by WP_003325501.1 or BATR1942_RS09790.
- L-alanyl-L-aspartate + Water <=> L-alanine + L-aspartate in the cytosol. Hydrolysis of L-alanyl-L-aspartate (EC 3.4.11.23), encoded by (BATR1942_RS18590 or BATR1942_RS01375) or BATR1942_RS13305 or BATR1942_RS09985.
- L-alanyl-L-glutamine + Water <=> L-alanine + L-glutamine in the cytosol. Hydrolysis of L-alanyl-L-glutamine (EC 3.4.11.23), encoded by (BATR1942_RS01375 or BATR1942_RS18590) or BATR1942_RS13305 or BATR1942_RS09985.
- L-alanyl-L-glutamate + Water <=> L-alanine + L-glutamate in the cytosol. Hydrolysis of L-alanyl-L-glutamate (EC 3.4.11.23), encoded by (BATR1942_RS18590 or BATR1942_RS01375) or BATR1942_RS13305 or BATR1942_RS09985.
- L-alanylglycine + Water <=> L-alanine + Glycine in the cytosol. Hydrolysis of L-alanylglycine (EC 3.4.11.23), encoded by (BATR1942_RS01375 or BATR1942_RS18590) or BATR1942_RS13305 or BATR1942_RS09985.
- L-alanyl-L-histidine + Water <=> L-alanine + L-histidine in the cytosol. Hydrolysis of L-alanyl-L-histidine (EC 3.4.11.23), encoded by (BATR1942_RS18590 or BATR1942_RS01375) or BATR1942_RS13305 or BATR1942_RS09985.
- L-alanyl-L-leucine + Water <=> L-alanine + L-leucine in the cytosol. Hydrolysis of L-alanyl-L-leucine (EC 3.4.11.23), encoded by (BATR1942_RS01375 or BATR1942_RS18590) or BATR1942_RS13305 or BATR1942_RS09985.
- L-alanyl-L-threonine + Water <=> L-alanine + L-threonine in the cytosol. Hydrolysis of L-alanyl-L-threonine (EC 3.4.11.23), encoded by (BATR1942_RS01375 or BATR1942_RS18590) or BATR1942_RS13305 or BATR1942_RS09985.
- Water + L-methionyl-L-alanine <=> L-alanine + L-methionine in the cytosol. Hydrolysis of L-methionyl-L-alanine (EC 3.4.11.23), encoded by (BATR1942_RS01375 or BATR1942_RS18590) or BATR1942_RS13305 or BATR1942_RS09985.
- Glycyl-L-methionine + Water <=> Glycine + L-methionine in the cytosol. Hydrolysis of Glycyl-L-methionine (EC 3.4.11.23), encoded by (BATR1942_RS01375 or BATR1942_RS18590) or BATR1942_RS13305 or BATR1942_RS09985.
- Glycyl-L-asparagine + Water <=> L-asparagine + Glycine in the cytosol. Hydrolysis of Glycyl-L-asparagine (EC 3.4.11.23), encoded by (BATR1942_RS18590 or BATR1942_RS01375) or BATR1942_RS13305 or BATR1942_RS09985.
- Glycyl-L-aspartate + Water <=> L-aspartate + Glycine in the cytosol. Hydrolysis of Glycyl-L-aspartate (EC 3.4.11.23), encoded by (BATR1942_RS01375 or BATR1942_RS18590) or BATR1942_RS13305 or BATR1942_RS09985.
- Glycyl-L-glutamine + Water <=> L-glutamine + Glycine in the cytosol. Hydrolysis of Glycyl-L-glutamine (EC 3.4.11.23), encoded by (BATR1942_RS18590 or BATR1942_RS01375) or BATR1942_RS13305 or BATR1942_RS09985.
- Glycyl-L-glutamate + Water <=> L-glutamate + Glycine in the cytosol. Hydrolysis of Glycyl-L-glutamate (EC 3.4.11.23), encoded by (BATR1942_RS18590 or BATR1942_RS01375) or BATR1942_RS13305 or BATR1942_RS09985.
- Glycylleucine + Water <=> Glycine + L-leucine in the cytosol. Hydrolysis of Glycylleucine (EC 3.4.11.2), encoded by (BATR1942_RS01375 or BATR1942_RS18590) or BATR1942_RS13305 or BATR1942_RS09985.
- Glycylphenylalanine + Water <=> Glycine + L-phenylalanine in the cytosol. Hydrolysis of Glycylphenylalanine (EC 3.4.11.2), encoded by (BATR1942_RS18590 or BATR1942_RS01375) or BATR1942_RS13305 or BATR1942_RS09985.
- Glycylproline + Water <=> Glycine + L-proline in the cytosol. Hydrolysis of Prolylglycine (EC 3.4.13.18), encoded by (BATR1942_RS18590 or BATR1942_RS01375) or BATR1942_RS13305 or BATR1942_RS09985.
- Glycyl-L-tyrosine + Water <=> Glycine + L-tyrosine in the cytosol. Hydrolysis of Glycyl-L-tyrosine (EC 3.4.11.23), encoded by (BATR1942_RS01375 or BATR1942_RS18590) or BATR1942_RS13305 or BATR1942_RS09985.
- Gly-Cys + Water => L-cysteine + Glycine in the cytosol. Gly-Cys aminopeptidase, encoded by (BATR1942_RS01375 or BATR1942_RS18590) or BATR1942_RS13305 or BATR1942_RS09985.

Genes: WP_003325501.1, BATR1942_RS09790, BATR1942_RS18590, BATR1942_RS01375, BATR1942_RS13305, BATR1942_RS09985